861.5 (emmamglass/Bacterial_Pathogens_GENRE_Database): Reactions with no subsystem
Organism: Fusobacterium ulcerans
128 reactions and 183 genes.
Gene identifiers with a prefix, such as ful:C4N20_03765, appear to be sequence matches in KEGG and can belong to other species.

1. [enzyme]-S-sulfanylcysteine:tRNA-uridine sulfurtransferase(ATP-hydrolysing), EC 2.8.1.4
   tRNA uridine + C15812 + ATP <-> tRNA containing s2U + C15811 + PPi + AMP  (cytosol)
   Genes: ful:C4N20_03765 or ful:C4N20_00640 or rxy:Rxyl_1354 or ful:C4N20_15515

2. tRNA uridine 5-carboxymethylaminomethyl modification
   5-Formyltetrahydrofolate + Glycine + AH2 + tRNA containing s2U <-> tRNA containing cnm5s2U + H2O + Tetrahydrofolate + A  (cytosol)
   Genes: cpor:BED41_05000 or ful:C4N20_06225 or ful:C4N20_00065 or baj:BCTU_008 or carg:RSJ17_01520 or lot:AXF11_05490 or mbl:AAX09_10230 or fbe:FF125_07935 or hals:D7D81_02695 or dpr:Despr_2630 or ful:C4N20_06230 or ipo:Ilyop_1902

3. Cyclohexa 1 5 Diene 1 Carbonyl Coa Acceptor Oxidoreductase Aromatizing Atp Forming
   Benzoyl-CoA + 2 H2O + 2 ATP + AH2 <-> Cyclohexa-1,5-dienecarbonyl-CoA + 2 Phosphate + A  (cytosol)
   Genes: dgi:Desgi_1429

4. Butanoyl Coa Acceptor 2 3 Oxidoreductase, EC 1.3.8.1
   Butyryl-CoA + A <-> Crotonyl-CoA + AH2  (cytosol)
   Genes: fnu:FN1424 or cazo:G3A45_00360 or ctc:CTC_01387 or ful:C4N20_10245

5. Nadph:Acceptor Oxidoreductase, EC 1.6.99.1
   NADPH + H+ + A <-> NADP + AH2  (cytosol)
   Genes: ckl:CKL_0344 or ful:C4N20_16130

6. Dolichyl-Diphosphooligosaccharide:Protein-L-Asparagine Oligopolysaccharidotransferase, EC 2.4.1.119, 2.4.99.18
   Protein asparagine + Oligosaccharide-PP-Dol <-> Glycoprotein with the oligosaccharide chain attached by N-glycosyl linkage to protein L-asparagine + Dolichyl diphosphate  (cytosol)
   Genes: ndv:NDEV_0103

7. NADH:(quinone-acceptor) oxidoreductase, EC 1.6.5.2
   Vitamin K + NADH + H+ <-> Reduced Vitamin K + NAD  (cytosol)
   Genes: bbp:BBPR_1114 or slim:SCL_2206 or fva:FV113G1_01850 or dat:HRM2_16600

8. Cytochrome C Oxidase, EC 1.7.2.1, 1.9.3.1
   4 Cytochrome c2+ + O2 + 4 H+ <-> 4 Cytochrome c3+ + 2 H2O  (cytosol)
   Genes: hhy:Halhy_4875

9. Glycodeoxycholate amidohydrolase, EC 3.5.1.24
   Glycodeoxycholate + H2O <-> Deoxycholate + Glycine  (cytosol)
   Genes: ful:C4N20_09600

10. Protein synthesis (B. subtilis)
   0.4928 L-Glutamate + 0.7723 Glycine + 0.5051 L-Alanine + 0.6114 L-Lysine + 0.2801 L-Aspartate + 0.3653 L-Arginine + 0.4928 L-Glutamine + 0.4091 L-Serine + 0.2145 L-Methionine + 0.1028 L-Tryptophan + 0.3329 L-Phenylalanine + 0.2097 L-Tyrosine + 0.1073 L-Cysteine + 0.6555 L-Leucine + 0.1546 L-Histidine + 0.3041 L-Proline + 0.2801 L-Asparagine + 0.5807 L-Valine + 0.3526 L-Threonine + 0.5107 L-Isoleucine <-> Protein  (cytosol)

11. rxn05787
   Protein <-> L-Glutamyl-tRNA-Glu  (cytosol)

12. L Glutamate Trna Glu Ligase Amp Forming
   33 ATP + 26 L-Glutamate + 12 tRNA-Glu <-> 22 PPi + 43 AMP + 39 H+ + 6 L-Glutamyl-tRNA-Glu  (cytosol)

13. Protein Synthesis C
   1.527 L-Glutamate + 0.044 Glycine + 1.153 L-Alanine + 5.7e-05 L-Lysine + 0.414 L-Aspartate + 0.096 L-Arginine + 0.612 L-Serine + 0.123 L-Methionine + 0.004 L-Tryptophan + 0.313 L-Phenylalanine + 0.244 L-Tyrosine + 1.509 L-Leucine + 0.091 L-Histidine + 0.762 L-Proline + 0.249 L-Valine + 0.175 L-Threonine + 0.464 L-Isoleucine + 0.031 L-Cystine <-> Protein  (cytosol)

14. Protein biosynthesis
   0.5 L-Alanine + 0.25 L-Arginine + 0.5 L-Asparagine + 0.5 L-Aspartate + 0.05 L-Cysteine + 0.25 L-Glutamine + 0.5 L-Glutamate + 0.5 Glycine + 0.05 L-Histidine + 0.5 L-Isoleucine + 0.5 L-Leucine + 0.5 L-Lysine + 0.25 L-Methionine + 0.5 L-Phenylalanine + 0.25 L-Proline + 0.5 L-Serine + 0.5 L-Threonine + 0.05 L-Tryptophan + 0.25 L-Tyrosine + 0.5 L-Valine + H2O + 20 ATP -> Protein biosynthesis + 20 ADP + 20 Phosphate  (cytosol)

15. Biomass Reaction
   0.4 Protein biosynthesis + 0.15 RNA transcription + 0.05 DNA replication + 0.05 Lipid + 0.2 Cofactor Pool + 20 H2O + 20 ATP -> Biomass + 20 ADP + 20 Phosphate  (cytosol)

16. Taurodeoxycholate amidohydrolase, EC 3.5.1.24
   Taurodeoxycholate + H2O <-> Taurine + Deoxycholate  (cytosol)
   Genes: ful:C4N20_09600

17. 3'(2'),5'-BISPHOSPHATE-NUCLEOTIDASE-RXN, EC 3.1.3.7
   Adenosine 3-5-bisphosphate + H2O -> Phosphate + AMP  (cytosol)
   Genes: cbn:CbC4_0844 or des:DSOUD_2773 or dat:HRM2_10850 or fva:FV113G1_01130 or ful:C4N20_03730 or ful:C4N20_15255

18. Monocarboxylic acid amide amidohydrolase, EC 3.5.1.4
   Monocarboxylic acid amide + H2O <-> Carboxylic acid + NH3  (cytosol)
   Genes: lagg:B0E33_10030 or ful:C4N20_07140

19. Pled, EC 2.7.7.65
   2 GTP <-> 2 PPi + 2 H+ + cdiGMP  (cytosol)
   Genes: slac:SKTS_23530 or hax:BALOs_2501 or csq:CSCA_1944 or ful:C4N20_05215 or kst:KSMBR1_1896 or mpz:Marpi_0955 or fln:FLA_1421 or des:DSOUD_1479 or gtl:EP073_00665 or cpaf:C6V80_04745 or kol:Kole_0593 or top:TOPB45_0471 or jal:BZG29_19220 or nap:C3L23_00405 or salh:HMF8227_02795 or slac:SKTS_20840 or ddh:Desde_0465 or twi:Thewi_2388 or ocy:OSSY52_08920 or mpy:Mpsy_1340 or jsv:CNX70_19400

20. Phosphodiesterase (Misleading), EC 3.1.4.52
   cdiGMP + H2O <-> 5'-Phosphoguanylyl(3'->5')guanosine + H+  (cytosol)
   Genes: keu:S101446_02025 or cak:Caul_4493 or cko:CKO_00437 or eal:EAKF1_ch0017 or ksc:CD178_02739 or cfar:CI104_13055 or kna:B0W47_00965

21. R05511_c, EC 3.1.1.45
   cis-2-Chlorodienelactone + H2O -> 2-Chloromaleylacetate + ADP  (cytosol)
   Genes: dpg:DESPIGER_0862 or pla:Plav_2252

22. 2-dehydro-L-idonate:NADP+ 5-oxidoreductase, EC 1.1.1.274
   2-Dehydro-D-galactonate + NADP <-> 2,5-diketo-D-gluconate + NADPH + H+  (cytosol)
   Genes: scx:AS200_10440 or pue:FV140_01070

23. L-lysine:[tRNA(Ile2)]-cytidine34 ligase (AMP-forming), EC 6.3.4.19
   [tRNA(Ile2)]-cytidine34 + ATP + L-Lysine <-> [tRNA(Ile2)]-lysidine34 + H2O + PPi + AMP  (cytosol)
   Genes: ful:C4N20_16195 or sul:SYO3AOP1_0093 or aft:BBF96_15210

24. 4-amino-4-deoxy-alpha-L-arabinopyranosyl ditrans,octacis-undecaprenyl phosphate:KDO2-lipid A 4-amino-4-deoxy-alpha-L-arabinopyranosyltransferase, EC 2.4.2.43
   kdo2-lipid a + Undecaprenyl phosphate alpha-L-Ara4N <-> alpha-Kdo-(2->4)-alpha-Kdo-(2->6)-[4-P-L-Ara4N]-lipid A + (2Z,6Z,10Z,14Z,18Z,22Z,26Z,30Z,34E,38E)-3,7,11,15,19,23,27,31,35,39,43-undecamethyltetratetraconta-2,6,10,14,18,22,26,30,34,38,42-undecaen-1-yl phosphate  (cytosol)
   Genes: dsa:Desal_2867 or kdi:Krodi_1532 or alm:AO498_13515

25. UDP-glucose:ditrans,octacis-undecaprenyl-phosphate glucose phosphotransferase, EC 2.7.8.31
   (2Z,6Z,10Z,14Z,18Z,22Z,26Z,30Z,34E,38E)-3,7,11,15,19,23,27,31,35,39,43-undecamethyltetratetraconta-2,6,10,14,18,22,26,30,34,38,42-undecaen-1-yl phosphate + UDP-glucose <-> alpha-D-Glucopyranosyl-diphospho-ditrans,octacis-undecaprenol + UMP  (cytosol)
   Genes: btho:Btheta7330_02882 or psu:Psesu_2996 or boa:Bovatus_00228 or pbor:BSF38_00473 or bfs:BF9343_2695

26. TECA4S
   H2O + 30 UDP-glucose + 30 UDP-N-acetyl-D-galactosamine <-> tcam + 30 UDP + 30 H+ + 30 UMP  (cytosol)

27. Minor Teichoic Acid Synthesis (N=30)
   30 H2O + 30 UDP-glucose + 30 UDP-N-acetyl-D-galactosamine <-> tcam + 30 UDP + 60 H+ + 30 UMP  (cytosol)

28. Undecaprenyl Phosphate-Alpha-L-Ara4N Transferase, EC 2.4.2.43
   Lipid IV(A) + Undecaprenyl phosphate alpha-L-Ara4N <-> Lipid IIA + (2Z,6Z,10Z,14Z,18Z,22Z,26Z,30Z,34E,38E)-3,7,11,15,19,23,27,31,35,39,43-undecamethyltetratetraconta-2,6,10,14,18,22,26,30,34,38,42-undecaen-1-yl phosphate  (cytosol)
   Genes: dsa:Desal_2867 or kdi:Krodi_1532 or alm:AO498_13515

29. Undecaprenyl Phosphate-Alpha-L-Ara4N Transferase, EC 2.4.2.43
   kdo2-lipid iva + Undecaprenyl phosphate alpha-L-Ara4N <-> 4'-alpha-L-Ara4N-alpha-KDO-(2->4)-alpha-KDO-(2->6)-lipid IVA + (2Z,6Z,10Z,14Z,18Z,22Z,26Z,30Z,34E,38E)-3,7,11,15,19,23,27,31,35,39,43-undecamethyltetratetraconta-2,6,10,14,18,22,26,30,34,38,42-undecaen-1-yl phosphate  (cytosol)
   Genes: dsa:Desal_2867 or kdi:Krodi_1532 or alm:AO498_13515

30. S-adenosyl-L-methionine:rRNA (guanine-N2-)-methyltransferase, EC 2.1.1.171, 2.1.1.172, 2.1.1.173
   rRNA + S-Adenosyl-L-methionine <-> rRNA containing N2-methylguanine + S-Adenosyl-homocysteine  (cytosol)
   Genes: ful:C4N20_03570 or fnu:FN0907 or pchi:PC41400_29195 or hhw:NCTC503_01532 or mig:Metig_0537 or salk:FBQ74_08240 or dsf:UWK_00711 or mff:MFFC18_28560 or pcx:LPB68_14765

31. precorrin-6Y C5,15-methyltransferase (decarboxylating), EC 2.1.1.132
   2 S-Adenosyl-L-methionine + Cobalt-precorrin 6B <-> Cobalt-precorrin 8 + CO2 + 2 S-Adenosyl-homocysteine + H+  (cytosol)
   Genes: ful:C4N20_15065 or ful:C4N20_15070

32. S-Adenosyl-L-methionine:tRNA (guanine-N1-)-methyltransferase
   S-Adenosyl-L-methionine + tRNA guanine <-> tRNA containing N1-methylguanine + S-Adenosyl-homocysteine + H+  (cytosol)
   Genes: ful:C4N20_12100 or ddf:DEFDS_0251 or bhan:CGC63_08065

33. S-adenosyl-L-methionine:rRNA (guanine-N1-)-methyltransferase, EC 2.1.1.187, 2.1.1.188, 2.1.1.51
   S-Adenosyl-L-methionine + rRNA <-> rRNA containing N1-methylguanine + S-Adenosyl-homocysteine  (cytosol)
   Genes: ful:C4N20_09005

34. Citrate Oxaloacetate-Lyase (Forming Acetate From The Pro-S Carboxymethyl Group Of Citrate), EC 4.1.3.6
   Citrate <-> Acetate + Oxaloacetate  (cytosol)
   Genes: ful:C4N20_01135 or ful:C4N20_08395 or ful:C4N20_01130 or ful:C4N20_08400 or ful:C4N20_08405 or ful:C4N20_01140

35. Acetate:citrate-(pro-3S)-lyase(thiol-form) ligase (AMP-forming), EC 6.2.1.22
   Citrate (pro-3S)-lyase (thiol form) + ATP + Acetate <-> Citrate (pro-3S)-lyase (acetyl form) + PPi + AMP + H+  (cytosol)
   Genes: ful:C4N20_02765

36. O3-Acetyl-L-serine acetate-lyase (adding hydrogen sulfide), EC 2.5.1.47, 2.5.1.49
   H2S2O3 + O-Acetyl-L-serine + trdrd <-> Acetate + H+ + Sulfite + L-Cysteine + trdox  (cytosol)
   Genes: taz:TREAZ_3199

37. Hydrogen Sulfide Nadp Oxidoreductase
   H2S + 3 H2O + NADP <-> Sulfite + NADPH + 5 H+  (cytosol)
   Genes: salq:SYNTR_0268 or gme:Gmet_3430 or ful:C4N20_08010 or ful:C4N20_08005 or ful:C4N20_11600 or ful:C4N20_08000 or ful:C4N20_11610 or ful:C4N20_11605

38. rxn11118
   2 L-Cysteine -> 2 H+ + L-Cystine  (cytosol)

39. (5-L-Glutamyl)-Peptide:Se-Methylselenocysteine 5-Glutamyltransferase, EC 2.3.2.2
   Se-Methylselenocysteine + (5-L-Glutamyl)-peptide <-> 5-L-Glutamyl-Se-methylselenocysteine + Peptide  (cytosol)
   Genes: ful:C4N20_10035 or ful:C4N20_10040 or ful:C4N20_09780 or ful:C4N20_00880

40. gamma-glutamyltranspeptidase family protein, EC 2.3.2.2
   Leukotriene C4 + H2O <-> LTD4 + 2-Aminoglutaric acid  (cytosol)
   Genes: ful:C4N20_10035 or ful:C4N20_10040 or ful:C4N20_09780 or ful:C4N20_00880

41. Gamma Glutamyl Beta Aminopropiononitrile Amidohydrolase
   2-Aminoglutaric acid + H+ + L-3-Cyanoalanine -> gamma-Glutamyl-3-aminopropiononitrile + H2O + CO2  (cytosol)
   Genes: ful:C4N20_10035 or ful:C4N20_10040 or ful:C4N20_09780 or ful:C4N20_00880

42. ATP:adenylylsulfate 3'-phosphotransferase, EC 2.7.1.25
   Adenylylselenate + ATP <-> 3'-Phosphoadenylylselenate + ADP + H+  (cytosol)
   Genes: rpe:RPE_1761 or min:Minf_1880 or rpd:RPD_1153 or chel:AL346_24295 or aoz:HUE56_19560 or pmob:HG718_01310 or cpat:CLPA_c35200

43. tRNA-guanine:queuine tRNA-ribosyltransferase, EC 2.4.2.29
   tRNA guanine + Base Q <-> tRNA queuine + Guanine  (cytosol)
   Genes: ful:C4N20_16300 or psf:PSE_3210

44. 3-Methyl-2-Oxobutanoate:Lipoamide Oxidoreductase(Decarboxylating And Acceptor-2-Methylpropanoylating), EC 1.2.4.4
   3-Methyl-2-oxobutanoate + H+ + Lipoamide -> S-(2-Methylpropionyl)-dihydrolipoamide + CO2  (cytosol)
   Genes: sta:STHERM_c19760

45. 2-oxoisovalerate dehydrogenase, putative / 3-methyl-2-oxobutanoate dehydrogenase, putative / branched-chain alpha-keto acid dehydrogenase E1 alpha subunit, putative, EC 1.2.4.4
   2-Oxo-3-methylvalerate + H+ + Lipoamide <-> S-(2-Methylbutanoyl)-dihydrolipoamide + CO2  (cytosol)
   Genes: sta:STHERM_c19760

46. 4-Methyl-2-Oxopentanoate:[Dihydrolipoyllysine-Residue (2-Methylpropanoyl)Transferase] Lipoyllysine 2-Oxidoreductase (Decarboxylating, Acceptor-2-Methylpropanoylating), EC 1.2.4.4
   4MOP + Lipoamide <-> S-(3-Methylbutanoyl)-dihydrolipoamide-E + CO2  (cytosol)
   Genes: sta:STHERM_c19760

47. CTP: 2-C-Methyl-D-erythritol 4-phosphate cytidylyltransferase, EC 2.7.7.60
   4--cytidine5-diphospho-2-C-methyl-D-erythritol + PPi -> 2-C-methyl-D-erythritol4-phosphate + ADP + CTP  (cytosol)
   Genes: shi:Shel_12390 or ful:C4N20_06525

48. CTP,CTP,ATP:tRNA cytidylyl,cytidylyl,adenylyltransferase, EC 2.7.7.72
   tRNA precursor + ATP + 2 CTP <-> tRNA with a 3' CCA end + 3 PPi  (cytosol)
   Genes: jda:BW727_100661

49. ATP:tRNA adenylyltransferase, EC 2.7.7.72
   tRNA with a 3' CC + ATP <-> H+ + PPi + tRNA with a 3' CCA end  (cytosol)
   Genes: jda:BW727_100661

50. CTP:tRNA cytidylyltransferase, EC 2.7.7.72
   CTP + tRNA precursor <-> tRNA with a 3' cytidine + PPi  (cytosol)
   Genes: jda:BW727_100661

51. CTP:tRNA cytidylyltransferase, EC 2.7.7.72
   CTP + tRNA with a 3' cytidine <-> tRNA with a 3' CC + PPi + H+  (cytosol)
   Genes: jda:BW727_100661

52. RNA transcription
   0.5 CTP + 0.5 UTP + 2 ATP + 0.5 GTP + H2O -> RNA transcription + 2 ADP + 2 Phosphate + PPi  (cytosol)

53. dTDPglucose 4-epimerase, EC 5.1.3.2
   dTDPglucose <-> dTDP-galactose  (cytosol)
   Genes: ful:C4N20_09360 or ful:C4N20_01565

54. (FeFe)-hydrogenase, EC 1.12.7.2, 1.12.99.-
   2 H+ + 2 Reducedferredoxin <-> 2 Oxidizedferredoxin + H2  (cytosol)
   Genes: fva:FV113G1_17810 or dwd:DSCW_39420 or csep:CP523_07965 or dalk:DSCA_39340

55. Hydrogen-sulfide:ferredoxin oxidoreductase, EC 1.8.7.1
   7 H+ + Selenite + 6 Reducedferredoxin <-> 3 H2O + Selenide + 6 Oxidizedferredoxin  (cytosol)
   Genes: ful:C4N20_05420

56. rxn41598_c, EC 1.18.6.2
   12 Reduced-ferredoxins + 40 H2O + 40 ATP + N2 <-> 12 Oxidized-ferredoxins + 40 ADP + 40 Phosphate + 2 NH3 + 26 H+ + 3 H2  (cytosol)

57. Starch Synthase, EC 2.4.1.21
   ADPglucose <-> ADP + Amylose  (cytosol)
   Genes: ahz:APS56_05260 or has:Halsa_0780 or mvc:MSVAZ_0027 or tsh:Tsac_0193 or ful:C4N20_02475 or tit:Thit_0233

58. 1,4-alpha-glucan branching enzyme / starch branching enzyme class II (SBE2-1), EC 2.4.1.18
   2 Amylose <-> Starch  (cytosol)
   Genes: ful:C4N20_02460

59. ADP Glucose Pyrophosphorylase, EC 2.7.7.27
   50 ATP + 50 Glucose-1-phosphate <-> 50 ADP + 50 PPi + Starch  (cytosol)

60. Acetaldehyde oxime hydro-lyase, EC 4.99.1.5
   Aldoxime <-> R-CN + H2O  (cytosol)
   Genes: noh:G5V57_16060

61. rxn03282, EC 1.1.1.1
   5beta-Cholestane-3alpha,7alpha,26-triol + NAD <-> 3alpha,7alpha-Dihydroxy-5beta-cholestan-26-al + NADH + H+  (cytosol)
   Genes: ajo:RZ95_07805

62. (Deoxyribonucleotide)n:5'-phospho-(deoxyribonucleotide)m ligase (AMP-forming, NMN-forming), EC 6.5.1.2
   DNA 5'-phosphate + NAD <-> DNA + AMP + Nicotinamide ribonucleotide  (cytosol)
   Genes: rum:CK1_05510 or ful:C4N20_03745

63. (Deoxyribonucleotide)n:5'-phospho-(deoxyribonucleotide)m ligase (AMP-forming), EC 6.5.1.1
   DNA 5'-phosphate + ATP <-> PPi + AMP + DNA  (cytosol)
   Genes: mgos:DIU38_006105 or pdx:Psed_3144

64. Aconitate Hydratase, Glyoxysome, EC 4.2.1.3
   Citrate <-> Isocitrate  (cytosol)
   Genes: hyf:DTO96_101282

65. Cyanoglycoside glucohydrolase, EC 3.2.1.21
   Cyanoglycoside + H2O <-> Cyanohydrin + D-Glucose  (cytosol)
   Genes: now:GBF35_11770

66. N-Acetylmuramoyl-Ala amidohydrolase, EC 3.5.1.28
   N-Acetylmuramoyl-Ala + H2O <-> N-Acetyl-D-muramoate + L-Alanine  (cytosol)
   Genes: srq:SR187_6300 or ful:C4N20_07305 or ful:C4N20_15750 or fnu:FN0164

67. 4-(phosphonooxy)threonine:NAD oxidoreductase, EC 1.1.1.262
   NAD + 4-(Phosphonooxy)-threonine -> NADH + CO2 + 3-Amino-2-oxopropyl phosphate  (cytosol)
   Genes: rhk:Kim5_PC00514

68. Cellobiose 2-epimerase, EC 5.1.3.11
   beta-Cellobiose <-> D-Glucosyl-D-mannose  (cytosol)
   Genes: fbc:FB2170_14788

69. glutathione-disulfide reductase, EC 1.8.1.7
   NADH + H+ + Oxidized glutathione <-> NAD + 2 GSH  (cytosol)
   Genes: llm:llmg_2331

70. Udp-N-Acetyl-D-Galactosamine:D-Glucuronyl-N-Acetyl-1,3-Beta-D-Galactosaminylproteoglycan Beta-1,4-N-Acetylgalactosaminyltransferase, EC 2.4.1.175
   D-Glucuronyl-N-acetyl-1,3-beta-D-galactosaminylproteoglycan + UDP-N-acetyl-D-galactosamine <-> N-Acetyl-beta-D-galactosaminyl-1,4-beta-D-glucuronyl-N-acetyl-1,3- beta-D-galactosaminylproteoglycan + UDP  (cytosol)
   Genes: fbl:Fbal_0446 or aym:YM304_30210 or pmul:DR93_1611

71. 6-Phospho-Beta-D-Glucosyl-(1->4)-D-Glucose 6-Phosphoglucohydrolase, EC 3.2.1.86
   cellobiose 6-phoshate + H2O <-> beta-D-Glucose + beta-D-Glucose 6-phosphate  (cytosol)
   Genes: ful:C4N20_08260 or ful:C4N20_06570

72. (S)-2-Acetolactate pyruvate-lyase (carboxylating), EC 2.2.1.6
   2-Hydroxyethyl-ThPP + Pyruvate <-> (2S)-2-hydroxy-2-methyl-3-oxobutanoate + TPP  (cytosol)
   Genes: rub:GBA63_11955

73. (S)-2-Aceto-2-hydroxybutanoate pyruvate-lyase (carboxylating), EC 2.2.1.6
   2-Oxobutyrate + 2-Hydroxyethyl-ThPP <-> 2-Aceto-2-hydroxybutanoate + TPP  (cytosol)
   Genes: rub:GBA63_11955

74. 2-Acetolactate pyruvate-lyase (carboxylating), EC 2.2.1.6
   Pyruvate + 2-Hydroxyethyl-ThPP <-> TPP + ALCTT  (cytosol)
   Genes: rub:GBA63_11955

75. Lumped Isoleucine Synthesis, EC 1.1.1.86, 4.2.1.9
   NADPH + H+ + 2-Aceto-2-hydroxybutanoate <-> H2O + NADP + 3MOP  (cytosol)

76. Fructokinase, EC 2.7.1.1, 2.7.1.4
   ATP + D-Fructose <-> ADP + H+ + D-fructose-6-phosphate  (cytosol)
   Genes: ful:C4N20_04685

77. R06200, EC 3.2.1.4, 3.2.1.91
   2 Cellulose + H2O <-> CELB  (cytosol)
   Genes: taf:THA_328 or kpf:IX53_00200

78. UDP-N-acetyl-D-glucosamine:protein-O-beta-N-acetyl-D-glucosaminyl transferase, EC 2.4.1.255
   [Protein]-L-serine + UDP-N-acetylglucosamine <-> [Protein]-3-O-(N-acetyl-D-glucosaminyl)-L-serine + UDP  (cytosol)
   Genes: mfn:Ga0123462_2130 or app:CAP2UW1_1847

79. L-serine:tRNASec ligase (AMP-forming), EC 6.1.1.11
   tRNA(Sec) + ATP + L-Serine <-> 2 ADP + PPi + AMP + L-Seryl-tRNA(Sec)  (cytosol)
   Genes: ful:C4N20_00030

80. Purine-Nucleoside:Phosphate Ribosyltransferase, EC 2.4.2.1
   Purine + Ribose 1-phosphate -> Nebularine + Phosphate  (cytosol)
   Genes: ful:C4N20_07555

81. acetyl-CoA:phosphinothricin N-acetyltransferase, EC 2.3.1.183
   L-2-Amino-4-(hydroxymethylphosphinyl)butanoate + Acetyl-CoA <-> N-Acetylphinothricin + CoA + H+  (cytosol)
   Genes: vcy:IX92_06020

82. ATP:N-acetyl-D-glucosamine 1-phosphotransferase, EC 2.7.1.162
   ATP + N-Acetyl-beta-D-glucosamine <-> 2-acetamido-2-deoxy-1-O-phosphonato-alpha-D-glucopyranose + ADP + H+  (cytosol)
   Genes: rva:Rvan_3095 or hhy:Halhy_3401

83. Udp Glucose Nad 6 Oxidoreductase
   H2O + NAD + UDP-glucose -> NADH + 4 H+ + UDPglucuronate  (cytosol)
   Genes: ful:C4N20_11475

84. Alpha-D-Glucuronate:N-Acetyl-Beta-D-Galactosaminyl-(1->4)-Beta-D-Glucuronosyl-Proteoglycan 3-Beta-Glucuronosyltransferase, EC 2.4.1.226
   N-Acetyl-beta-D-galactosaminyl-(1->4)-beta-D- glucuronosylproteoglycan + UDPglucuronate <-> beta-D-Glucuronosyl-(1->3)-N-acetyl-beta-D-galactosaminyl-(1->4)- beta-D-glucuronosylproteoglycan + UDP  (cytosol)
   Genes: fbl:Fbal_0446 or aym:YM304_30210 or pmul:DR93_1611

85. Atp:L-Selenomethione S-Adenosyltransferase, EC 2.5.1.6
   H2O + ATP + Selenomethionine <-> Se-Adenosylselenomethionine + Phosphate + PPi + H+  (cytosol)
   Genes: ful:C4N20_01125

86. protoporphyrinogen oxidase (anaerobic), EC 1.3.3.4
   3 Fumarate + ProtoporphyrinogenIX <-> 3 Succinate + Protoporphyrin  (cytosol)

87. Lumped Chlorophyllide A Synthesis, EC 1.3.3.3, 1.3.3.4, 4.1.1.37
   3.5 O2 + 2 H+ + Hydroxymethylbilane <-> 6 H2O + 6 CO2 + Protoporphyrin  (cytosol)

88. DNA replication
   dATP + 0.5 dCTP + TTP + 0.5 dGTP + 4 ATP + H2O -> DNA replication + 4 ADP + 4 Phosphate + PPi  (cytosol)

89. CDP-Diacylglycerol pyrophostatase (n-C14:0), EC 3.6.1.26
   CDP-1,2-ditetradecanoylglycerol + H2O <-> 1,2-ditetradecanoyl-sn-glycerol 3-phosphate + CMP + H+  (cytosol)

90. diacylglycerol kinase (n-C14:0), EC 2.7.1.107
   1,2-Diacyl-sn-glycerol ditetradecanoyl + ATP <-> ADP + 1,2-ditetradecanoyl-sn-glycerol 3-phosphate  (cytosol)

91. 1-tetradecanoyl-sn-glycerol 3-phosphate O-acyltransferase (n-C14:0), EC 2.3.1.51
   1-tetradecanoyl-sn-glycerol 3-phosphate + H+ + Myristoyl-ACP <-> 1,2-ditetradecanoyl-sn-glycerol 3-phosphate + ACP  (cytosol)

92. acyl-ACP:1-acyl-sn-glycerol-3-phosphate 2-O-acyltransferase, EC 2.3.1.51
   Acyl-[acyl-carrier protein] + 1-Acyl-sn-glycerol 3-phosphate <-> ACP + 1,2-diacyl-sn-glycerol 3-phosphate  (cytosol)
   Genes: ful:C4N20_05470

93. acyl-ACP:sn-glycerol-3-phosphate 1-O-acyltransferase, EC 2.3.1.15
   Glycerol-3-phosphate + Acyl-[acyl-carrier protein] <-> 1-Acyl-sn-glycerol 3-phosphate + ACP  (cytosol)
   Genes: ful:C4N20_10085 or ful:C4N20_08725

94. Butyryl [Acyl Carrier Protein] Malonyl [Acyl Carrier Protein] C Acyltransferase Decarboxylating
   18 H+ + 15 Butyryl-ACP + 4 Malonyl-acyl-carrierprotein- <-> 4 CO2 + 4 3-Oxohexanoyl-[acp] + 15 ACP  (cytosol)

95. glycerol-3-phosphate acyltransferase (C14:0), EC 2.3.1.15
   Glycerol-3-phosphate + Myristoyl-ACP <-> ACP + 1-tetradecanoyl-sn-glycerol 3-phosphate  (cytosol)

96. L-homocysteine hydrogen-sulfide-lyase, EC 4.4.1.2
   Homocysteine <-> 2-Aminobut-2-enoate + H+ + H2S  (cytosol)

97. Biotin synthase
   H2O + ATP + 2 NAD + H2S + Dethiobiotin -> 2 NADH + PPi + AMP + 3 H+ + BIOT  (cytosol)

98. Cofactor Pool
   0.005 Na+ + 0.005 K+ + 0.005 BIOT + 0.005 PAN + 0.005 Pyridoxol + 0.005 Folate + 0.005 Nicotinamide + 0.005 ABEE + 0.005 Riboflavin + 0.005 Thiamin + 0.005 Co2+ + 0.005 Mn2+ + 0.005 Mg + 0.005 Ca2+ + 0.005 Fe2+ + 0.005 Cl- + 0.005 Acetyl-CoA + 0.0005 CoA + 0.0005 FAD + 0.005 NAD + 0.005 NADH + 0.005 NADP + 0.005 NADPH + 0.005 ATP + 0.005 ADP + 0.5 Phosphate + 0.005 PPi + 0.005 GTP + 0.005 GDP -> Cofactor Pool  (cytosol)

99. CDP-Diacylglycerol pyrophostatase (n-C16:0), EC 3.6.1.26
   CDP-1,2-dihexadecanoylglycerol + H2O <-> 1,2-dihexadecanoyl-sn-glycerol 3-phosphate + CMP + H+  (cytosol)

100. Phospholipase A1 (phosphatidate, n-C16:0) (periplasm), EC 3.1.1.32
   H2O + 1,2-dihexadecanoyl-sn-glycerol 3-phosphate <-> H+ + Palmitate + 2-hexadecanoyl-sn-glycerol 3-phosphate  (cytosol)

101. Lysophospholipase L2 (2-acylglycerophosphotidate, n-C16:0), EC 3.1.1.5
   2-hexadecanoyl-sn-glycerol 3-phosphate + H2O <-> 2 H+ + Glycerol-3-phosphate + Palmitate  (cytosol)

102. Phosphatidylglycerol synthase (n-C16:0), EC 2.7.8.5
   CDP-1,2-dihexadecanoylglycerol + Glycerol-3-phosphate <-> Phosphatidylglycerophosphate dihexadecanoyl + CMP  (cytosol)

103. Lipid composition
   0.005 Phosphatidylglycerophosphate ditetradecanoyl + 0.005 Phosphatidylglycerophosphate dihexadecanoyl + 0.005 Phosphatidylglycerol dioctadecanoyl + 0.005 Diglucosyl-1,2 dipalmitoylglycerol + 0.005 Diglucosyl-1,2 dimyristoylglycerol + 0.005 Monoglucosyl-1,2 dipalmitoylglycerol + 0.005 Monoglucosyl-1,2 dimyristoylglycerol -> Lipid  (cytosol)

104. Phosphatidylglycerol synthase (n-C14:0), EC 2.7.8.5
   Glycerol-3-phosphate + CDP-1,2-ditetradecanoylglycerol <-> Phosphatidylglycerophosphate ditetradecanoyl + CMP  (cytosol)

105. diacylglycerol kinase (n-C16:0), EC 2.7.1.107
   1,2-Diacyl-sn-glycerol dihexadecanoyl + ATP <-> ADP + 1,2-dihexadecanoyl-sn-glycerol 3-phosphate  (cytosol)

106. rxn04320
   Narbonolide + CoA + CO2 -> Methylmalonyl-CoA + Malonyl-CoA + Propionyl-CoA  (cytosol)

107. Acetyl-Coa Carboxylase (Biotin-Dependent), EC 6.4.1.2
   Carboxybiotin-carboxyl-carrier protein + Acetyl-CoA <-> Malonyl-CoA + Holo-[carboxylase]  (cytosol)
   Genes: ful:C4N20_02750 or ful:C4N20_02755

108. B-Ketoacyl Synthetase (Palmitate, N-C16:0)
   14 NADPH + Acetyl-CoA + 20 H+ + 7 Malonyl-CoA -> 6 H2O + 14 NADP + 8 CoA + 7 CO2 + Palmitate  (cytosol)

109. B-Ketoacyl Synthetase (Octadecanoate)
   16 NADPH + Acetyl-CoA + 23 H+ + 8 Malonyl-CoA -> 7 H2O + 16 NADP + 9 CoA + 8 CO2 + ocdca  (cytosol)

110. Phospholipase A2 (phosphatidate, n-C18:0) (periplasm), EC 3.1.1.4
   1,2-dioctadecanoyl-sn-glycerol 3-phosphate + H2O <-> ocdca + 1-octadecanoyl-sn-glycerol 3-phosphate + 2 H+  (cytosol)

111. biotin carboxylase, EC 6.3.4.14
   ATP + H2CO3 + Holo-[carboxylase] <-> ADP + Phosphate + H+ + Carboxybiotin-carboxyl-carrier protein  (cytosol)
   Genes: ful:C4N20_09255

112. ethylene forming enzyme
   3 O2 + 3 2-Oxoglutarate + L-Arginine + 3 H+ -> Carbamidine + 3 H2O + 7 CO2 + Succinate + 1-Pyrroline-5-carboxylate + 2 Ethylene  (cytosol)

113. rxn40941_c, EC 6.3.2.18
   ATP + L-Glutamate + Histamine -> ADP + Phosphate + H+  (cytosol)

114. RXN-10033
   NH3 + H+ + 5-Dehydroquinate -> 4 H2O + ABEE  (cytosol)

115. myristoyl-UDP-glucosyltransferase (monoglucosyl)
   UDP-glucose + 1,2-Diacyl-sn-glycerol ditetradecanoyl <-> UDP + Monoglucosyl-1,2 dimyristoylglycerol  (cytosol)

116. myristoyl-UDP-glucosyltransferase (diglucosyl)
   Monoglucosyl-1,2 dimyristoylglycerol + UDP-glucose <-> Diglucosyl-1,2 dimyristoylglycerol + UDP  (cytosol)

117. L-cystathionine cysteine-lyase, EC 4.4.1.1
   Cytidine -> L-Cysteine + 2-Aminobut-2-enoate  (cytosol)

118. rxn03539, EC 6.3.5.9
   2 H2O + 2 ATP + 2 L-Glutamine + Hydrogenobyrinate <-> Hydrogenobyrinate diamide + 2 Phosphate  (cytosol)

119. rxn00664
   beta-Alanine -> Quinolinate  (cytosol)

120. Nicotinate Nucleotide Pyrophosphate Phosphoribosyltransferase Carboxylating
   3 Quinolinate + H+ + 5 PRPP -> 13 CO + 3 Nicotinate ribonucleotide + 6 PPi  (cytosol)
   Genes: ful:C4N20_03255

121. Arginase
   H2O + L-Arginine <-> Urea + 2,5-Diaminopentanoate  (cytosol)

122. Urea Amidohydrolase
   2 H2O + 2 Urea -> 2 CO2 + 3 NH3  (cytosol)

123. ornithine cyclodeaminase
   2,5-Diaminopentanoate -> NH3 + L-Proline  (cytosol)

124. Sodium Pump, EC 3.6.3.9, 7.2.2.l
   H2O [extracellular] + 3 Na+ [extracellular] + ATP [cytosol] + 2 K+ [extracellular] <-> ADP [cytosol] + Phosphate [cytosol] + H+ [cytosol] + 2 K+ [cytosol] + 3 Na+ [cytosol]

125. palmitoyl-UDP-glucosyltransferase (monoglucosyl)
   UDP-glucose + 1,2-Diacyl-sn-glycerol dihexadecanoyl <-> UDP + Monoglucosyl-1,2 dipalmitoylglycerol  (cytosol)

126. palmitoyl-UDP-glucosyltransferase (diglucosyl)
   Monoglucosyl-1,2 dipalmitoylglycerol + UDP-glucose <-> Diglucosyl-1,2 dipalmitoylglycerol + UDP  (cytosol)

127. cardiolipin hydrolase (periplasm, n-C18:0)
   cardiolipin tetraoctadecanoyl + H2O <-> Phosphatidylglycerol dioctadecanoyl + 1,2-dioctadecanoyl-sn-glycerol 3-phosphate  (cytosol)

128. cardiolipin synthase (periplasmic, n-C18:0)
   2 Phosphatidylglycerol dioctadecanoyl <-> Glycerol + cardiolipin tetraoctadecanoyl  (cytosol)

Genes: jda:BW727_100661, salq:SYNTR_0268, gme:Gmet_3430, ful:C4N20_08010, ful:C4N20_08005, ful:C4N20_11600, ful:C4N20_08000, ful:C4N20_11610, ful:C4N20_11605, ful:C4N20_03765, ful:C4N20_00640, rxy:Rxyl_1354, ful:C4N20_15515, ndv:NDEV_0103, ful:C4N20_05470, bbp:BBPR_1114, slim:SCL_2206, fva:FV113G1_01850, dat:HRM2_16600, hhy:Halhy_4875, ful:C4N20_09600, cpor:BED41_05000, ful:C4N20_06225, ful:C4N20_00065, baj:BCTU_008, carg:RSJ17_01520, lot:AXF11_05490, mbl:AAX09_10230, fbe:FF125_07935, hals:D7D81_02695, dpr:Despr_2630, ful:C4N20_06230, ipo:Ilyop_1902, cbn:CbC4_0844, des:DSOUD_2773, dat:HRM2_10850, fva:FV113G1_01130, ful:C4N20_03730, ful:C4N20_15255, lagg:B0E33_10030, ful:C4N20_07140, ful:C4N20_02460, keu:S101446_02025, cak:Caul_4493, cko:CKO_00437, eal:EAKF1_ch0017, ksc:CD178_02739, cfar:CI104_13055, kna:B0W47_00965, slac:SKTS_23530, hax:BALOs_2501, csq:CSCA_1944, ful:C4N20_05215, kst:KSMBR1_1896, mpz:Marpi_0955, fln:FLA_1421, des:DSOUD_1479, gtl:EP073_00665, cpaf:C6V80_04745, kol:Kole_0593, top:TOPB45_0471, jal:BZG29_19220, nap:C3L23_00405, salh:HMF8227_02795, slac:SKTS_20840, ddh:Desde_0465, twi:Thewi_2388, ocy:OSSY52_08920, mpy:Mpsy_1340, jsv:CNX70_19400, dpg:DESPIGER_0862, pla:Plav_2252, scx:AS200_10440, pue:FV140_01070, ful:C4N20_16195, sul:SYO3AOP1_0093, aft:BBF96_15210, btho:Btheta7330_02882, psu:Psesu_2996, boa:Bovatus_00228, pbor:BSF38_00473, bfs:BF9343_2695, dsa:Desal_2867, kdi:Krodi_1532, alm:AO498_13515, ful:C4N20_03570, fnu:FN0907, pchi:PC41400_29195, hhw:NCTC503_01532, mig:Metig_0537, salk:FBQ74_08240, dsf:UWK_00711, mff:MFFC18_28560, pcx:LPB68_14765, ful:C4N20_01135, ful:C4N20_08395, ful:C4N20_01130, ful:C4N20_08400, ful:C4N20_08405, ful:C4N20_01140, ful:C4N20_10035, ful:C4N20_10040, ful:C4N20_09780, ful:C4N20_00880, ful:C4N20_03255, rpe:RPE_1761, min:Minf_1880, rpd:RPD_1153, chel:AL346_24295, aoz:HUE56_19560, pmob:HG718_01310, cpat:CLPA_c35200, ful:C4N20_16300, psf:PSE_3210, sta:STHERM_c19760, shi:Shel_12390, ful:C4N20_06525, ful:C4N20_02750, ful:C4N20_02755, ful:C4N20_09360, ful:C4N20_01565, fva:FV113G1_17810, dwd:DSCW_39420, csep:CP523_07965, dalk:DSCA_39340, ahz:APS56_05260, has:Halsa_0780, mvc:MSVAZ_0027, tsh:Tsac_0193, ful:C4N20_02475, tit:Thit_0233, ful:C4N20_05420, ful:C4N20_15065, ful:C4N20_15070, noh:G5V57_16060, ajo:RZ95_07805, dgi:Desgi_1429, rum:CK1_05510, ful:C4N20_03745, hyf:DTO96_101282, ful:C4N20_10085, ful:C4N20_08725, mgos:DIU38_006105, pdx:Psed_3144, now:GBF35_11770, srq:SR187_6300, ful:C4N20_07305, ful:C4N20_15750, fnu:FN0164, rhk:Kim5_PC00514, fnu:FN1424, cazo:G3A45_00360, ctc:CTC_01387, ful:C4N20_10245, ckl:CKL_0344, ful:C4N20_16130, ful:C4N20_02765, ful:C4N20_12100, ddf:DEFDS_0251, bhan:CGC63_08065, fbc:FB2170_14788, llm:llmg_2331, fbl:Fbal_0446, aym:YM304_30210, pmul:DR93_1611, ful:C4N20_08260, ful:C4N20_06570, rub:GBA63_11955, ful:C4N20_09255, ful:C4N20_04685, taf:THA_328, kpf:IX53_00200, mfn:Ga0123462_2130, app:CAP2UW1_1847, ful:C4N20_00030, ful:C4N20_07555, vcy:IX92_06020, rva:Rvan_3095, hhy:Halhy_3401, ful:C4N20_11475, taz:TREAZ_3199, ful:C4N20_01125, ful:C4N20_09005